Pathway: Pyruvate metabolism - Wolbachia endosymbiont of Ceratosolen solmsi
KEGG pathway weno00620
Organism: Wolbachia endosymbiont of Ceratosolen solmsi (Prokaryotes > Bacteria > Alphaproteobacteria > Wolbachia)
Derived from the reference map by orthology, which does not show that the pathway is active here.
Only part of this genome's gene assignments is listed here.
Class: Metabolism > Carbohydrate metabolism

[Reactions]
- Pyruvate + Thiamin diphosphate => 2-(alpha-Hydroxyethyl)thiamine diphosphate. Pyruvate + Thiamin diphosphate <=> 2-(alpha-Hydroxyethyl)thiamine diphosphate + CO2 (R00014, EC 1.2.4.1). Catalysed by pyruvate dehydrogenase E1 component subunit alpha: pdhA (HUB95_03230).
- 2-(alpha-Hydroxyethyl)thiamine diphosphate + Enzyme N6-(lipoyl)lysine <=> [Dihydrolipoyllysine-residue acetyltransferase] S-acetyldihydrolipoyllysine + Thiamin diphosphate (R03270, EC 1.2.4.1). Catalysed by pyruvate dehydrogenase E1 component subunit alpha: pdhA.
- [Dihydrolipoyllysine-residue acetyltransferase] S-acetyldihydrolipoyllysine <=> Acetyl-CoA + Enzyme N6-(dihydrolipoyl)lysine. Acetyl-CoA + Enzyme N6-(dihydrolipoyl)lysine <=> CoA + [Dihydrolipoyllysine-residue acetyltransferase] S-acetyldihydrolipoyllysine (R02569, EC 2.3.1.12). Catalysed by pyruvate dehydrogenase E2 component (dihydrolipoyllysine-residue acetyltransferase): HUB95_00905.
- Enzyme N6-(dihydrolipoyl)lysine <=> Enzyme N6-(lipoyl)lysine. Enzyme N6-(dihydrolipoyl)lysine + NAD+ <=> Enzyme N6-(lipoyl)lysine + NADH + H+ (R07618, EC 1.8.1.4). Catalysed by dihydrolipoyl dehydrogenase: lpdA (HUB95_01955), lpdA (HUB95_04325).
- Oxaloacetate <=> (S)-Malate. (S)-Malate + NAD+ <=> Oxaloacetate + NADH + H+ (R00342, EC 1.1.1.37). Catalysed by malate dehydrogenase: mdh (HUB95_00050).
- (S)-Malate <=> Fumarate. (S)-Malate <=> Fumarate + H2O (R01082, EC 4.2.1.2). Catalysed by fumarate hydratase, class II: fumC (HUB95_03610).
